GCA_000012845.1 (dienerlab/2026_strain_course): toluene degradation to benzoate
Organism: an organism or community that the file does not name
6 reactions and 1 gene.

- H2O + NAD + p-Hydroxybenzaldehyde <=> 2 H+ + NADH + 4-Hydroxybenzoate in the cytosol. 4-hydroxybenzaldehyde:NAD+ oxidoreductase (EC 1.2.1.28), encoded by CP000140_1_2118.
- H2O + NAD + Benzaldehyde <=> 2 H+ + NADH + Benzoate in the cytosol. Benzaldehyde:NAD+ oxidoreductase (EC 1.2.1.29), encoded by CP000140_1_2118.
- H2O + NADP + p-Tolualdehyde <=> 2 H+ + NADPH + Toluate in the cytosol. p-Methylbenzaldehyde:NADP+ oxidoreductase (EC 1.2.1.28), encoded by CP000140_1_2118.
- H2O + NADP + o-Tolualdehyde <=> 2 H+ + NADPH + o-Toluate in the cytosol. rxn03934 (EC 1.2.1.28), encoded by CP000140_1_2118.
- H2O + NADP + m-Tolualdehyde <=> 2 H+ + NADPH + m-toluate in the cytosol. rxn03935 (EC 1.2.1.28), encoded by CP000140_1_2118.
- H2O + NAD + 3-Hydroxybenzaldehyde <=> 2 H+ + NADH + 3-Hydroxybenzoate in the cytosol. 3-hydroxybenzaldehyde:NAD+ oxidoreductase (EC 1.2.1.28), encoded by CP000140_1_2118.